One subsystem of mitomodels (opencobra/cobratoolbox), a genome-scale metabolic model of Homo sapiens: 9 reactions and 99 genes (part 3 of 3).

8. Ubiquinol-6 Cytochrome C Reductase, Complex Iii
   2 H+ [mitochondrion] + 2 Ferricytochrome C [mitochondrion] + Ubiquinol-10 [mitochondrion] => 4 H+ [cytosol] + Ubiquinone-10 [mitochondrion] + 2 Ferrocytochrome C [mitochondrion]
   Genes: (UQCRC1) and (UQCRH) and (MT-CYB) and (UQCR10) and (UQCR11) and (UQCRC2) and (UQCRFS1) and (CYC1) and (UQCRQ) and (UQCRB) or (UQCRC1) and (UQCRH) and (MT-CYB) and (UQCR10) and (UQCR11) and (UQCRC2) and (CYC1) and (UQCRFS1) and (UQCRQ) and (UQCRB)
   Evidence: PMID 10453733, 11047755
   Note: INVALID ECO TERM: IFH

9. Cytochrome C Oxidase, Mitochondrial Complex Iv
   Oxygen [mitochondrion] + 7.92 H+ [mitochondrion] + 4 Ferrocytochrome C [mitochondrion] => 1.96 H2O [mitochondrion] + 4 H+ [cytosol] + 4 Ferricytochrome C [mitochondrion] + 0.02 Superoxide [mitochondrion]
   Genes: (COX8A) and (COX7A2) and (COX5B) and (COX4I1) and (COX8C) and (COX7A2L) and (COX7C) and (MT-CO1) and (COX7B) and (COX6A2) and (COX6C) and (MT-CO2) and (COX5A) and (COX6B2) and (MT-CO3) and (COX7B2) and (COX7A1) and (COX6B1) and (COX4I2) and (COX6A1)
   Evidence: PMID 10869362, 12241082
   Note: TV, 2% O2 lost in O2-

Subsystem: Oxidative phosphorylation